Lactobacillus rhamnosus strain Lrh27 (Tjmoutinho/Lactobacillus), a genome-scale metabolic model of Lacticaseibacillus rhamnosus: subsystems with one or two reactions
The model file names no subsystems; reactions are grouped by the subsystem or pathway that their identifiers have in BiGG, VMH, KEGG or MetaCyc, so a group may be only a fragment of its pathway.

1. trans-2-Methyl-5-isopropylhexa-2,5-dienal dehydrogenase, EC 1.2.1.-
   H2O + NAD + trans-2-Methyl-5-isopropylhexa-2,5-dienal <-> NADH + 2 H+ + trans-2-Methyl-5-isopropylhexa-2,5-dienoic acid  (cytosol)
   Genes: 47715_._159_._peg_._908
2. cis-2-Methyl-5-isopropylhexa-2,5-dienal dehydrogenase, EC 1.2.1.-
   H2O + NAD + cis-2-Methyl-5-isopropylhexa-2,5-dienal <-> NADH + 2 H+ + cis-2-Methyl-5-isopropylhexa-2,5-dienoic acid  (cytosol)
   Genes: 47715_._159_._peg_._908
Subsystem: Limonene and pinene degradation

1. S-ribosylhomocysteine lyase, EC 4.4.1.21
   S-Ribosylhomocysteine -> Homocysteine + 4-5-dihydroxy-2-3-pentanedione  (cytosol)
   Genes: 47715_._159_._peg_._2544
Subsystem: S-adenosyl-L-methionine cycle I

1. Guanosine aminohydrolase, EC 3.5.4.15
   H2O + H+ + Guanosine <-> NH3 + Xanthosine  (cytosol)
   Genes: 47715_._159_._peg_._2406
Subsystem: superpathway of purines degradation in plants

1. sn-glycerol 3-phosphate:ubiquinone-8 oxidoreductase, EC 1.1.5.3, 1.1.99.5
   Glycerol-3-phosphate + Ubiquinone-8 -> Glycerone-phosphate + Ubiquinol-8  (cytosol)
   Genes: 47715_._159_._peg_._628
2. anaerobic glycerol-3-phosphate dehydrogenase, EC 1.1.5.3, 1.1.99.5
   Glycerol-3-phosphate + 2-Demethylmenaquinone 8 -> Glycerone-phosphate + 2-Demethylmenaquinol 8  (cytosol)
   Genes: 47715_._159_._peg_._628
Subsystem: glycerol-3-phosphate to cytochrome bo oxidase electron transfer

1. D-arabinose-5-phosphate aldose-ketose-isomerase, EC 5.3.1.13
   D-Arabinose5-phosphate <-> D-Ribulose5-phosphate  (cytosol)
   Genes: 47715_._159_._peg_._1926
Subsystem: superpathway of (Kdo)2-lipid A biosynthesis

1. diphosphate phosphohydrolase, EC 3.6.1.1
   H2O + PPi -> 2 Phosphate + H+  (cytosol)
   Genes: 47715_._159_._peg_._2410
Subsystem: (aminomethyl)phosphonate degradation

1. N-Acetyl-beta-alanine amidohydrolase, EC 3.5.1.21
   H2O + N-Acetyl-beta-alanine <-> Acetate + beta-Alanine  (cytosol)
   Genes: 47715_._159_._peg_._1186 or 47715_._159_._peg_._1916
2. beta-alanyl-CoA ammonia-lyase (acryloyl-CoA-forming), EC 4.3.1.6
   beta-Alanyl-CoA <-> NH3 + Acrylyl-CoA  (cytosol)
   Genes: 47715_._159_._peg_._550
Subsystem: beta-Alanine metabolism

1. CTP:ethanolamine-phosphate cytidylyltransferase, EC 2.7.7.14
   CTP + Ciliatine <-> PPi + H+ + CMPciliatine  (cytosol)
   Genes: 47715_._159_._peg_._868
Subsystem: Phosphonate and phosphinate metabolism

1. 2-deoxy-D-gluconate 3-dehydrogenase, EC 1.1.1.125
   NAD + 2-Deoxy-D-gluconate <-> NADH + H+ + 3-Dehydro-2-deoxy-D-gluconate  (cytosol)
   Genes: 47715_._159_._peg_._1927
Subsystem: 2-deoxy-D-glucose 6-phosphate degradation

1. N-(D-1-carboxyethyl)-beta-alanine:NAD+ oxidoreductase (beta-alanine-forming), EC 1.5.1.26
   H2O + NAD + beta-Alanopine <-> NADH + Pyruvate + H+ + beta-Alanine  (cytosol)
   Genes: 47715_._159_._peg_._307
Subsystem: pyruvate fermentation to opines

1. Acetyl-CoA:acetyl-CoA C-acetyltransferase, EC 2.3.1.9
   2 Acetyl-CoA <-> CoA + Acetoacetyl-CoA  (cytosol)
   Genes: 47715_._159_._peg_._1894 or 47715_._159_._peg_._1894
2. primary_alcohol:NAD+ oxidoreductase, EC 1.1.1.1, 1.1.1.71
   NAD + 1-Alcohol <-> NADH + H+ + RCHO  (cytosol)
   Genes: 47715_._159_._peg_._2537 or 47715_._159_._peg_._2668
Subsystem: Fatty Acid Degradation

1. rxn07312, EC 2.1.1.41
   S-Adenosyl-L-methionine + Cycloartenol <-> S-Adenosyl-homocysteine + H+ + 24-Methylenecycloartanol  (cytosol)
   Genes: 47715_._159_._peg_._308
2. S-Adenosyl-L-methionine:zymosterol C-methyltransferase, EC 2.1.1.41
   S-Adenosyl-L-methionine + Zymosterol <-> S-Adenosyl-homocysteine + H+ + Fecosterol  (cytosol)
   Genes: 47715_._159_._peg_._308
Subsystem: Steroid biosynthesis

1. sucrose:sucrose 1'-beta-D-fructosyltransferase, EC 2.4.1.99
   2 Sucrose <-> D-Glucose + 1F-beta-D-Fructosylsucrose  (cytosol)
   Genes: 47715_._159_._peg_._1914 or 47715_._159_._peg_._489
Subsystem: fructan biosynthesis

1. glycerol transport in/out via diffusion reversible
   Glycerol [cytosol] <-> Glycerol [extracellular]
   Genes: 47715_._159_._peg_._2233 or 47715_._159_._peg_._629
Subsystem: glycerol degradation I

1. ATP:3'-dephospho-CoA 5-triphosphoribosyltransferase, EC 2.4.2.52, 2.7.8.25
   ATP + Dephospho-CoA <-> Adenine + 2'-(5''-triphosphoribosyl)-3'-dephospho-CoA  (cytosol)
   Genes: 47715_._159_._peg_._2324
Subsystem: citrate lyase activation

1. rxn03762, EC 2.5.1.66
   L-Arginine + Glyceraldehyde3-phosphate <-> Phosphate + H+ + L-N2-(2-Carboxyethyl)arginine  (cytosol)
   Genes: 47715_._159_._peg_._2962
Subsystem: Clavulanic acid biosynthesis

1. Acylamide aminohydrolase, EC 3.5.1.4
   H2O + Benzamide -> NH3 + Benzoate  (cytosol)
   Genes: 47715_._159_._peg_._2497
Subsystem: Aminobenzoate degradation

1. acetyl-CoA:acetoacetyl-CoA C-acetyltransferase (thioester-hydrolysing, carboxymethyl-forming), EC 2.3.3.10, 4.1.3.5
   H2O + Acetyl-CoA + Acetoacetyl-CoA -> CoA + H+ + HMG-CoA  (cytosol)
   Genes: 47715_._159_._peg_._1892
Subsystem: Synthesis and degradation of ketone bodies

1. Glutathione: 15-HPETE oxidoreductase, EC 1.11.1.9
   2 GSH + 15(S)-HPETE <-> H2O + Oxidized glutathione + 15(S)-HETE  (cytosol)
   Genes: 47715_._159_._peg_._2470
2. Glutathione: 5-HPETE oxidoreductase, EC 1.11.1.9
   2 GSH + 5(S)-HPETE <-> H2O + Oxidized glutathione + 5-HETE  (cytosol)
   Genes: 47715_._159_._peg_._2470
Subsystem: Arachidonic acid metabolism

1. rxn07261, EC 2.7.8.1
   CMP + 2 H+ + Plasmenylethanolamine <-> CDPethanolamine + 1-Alkenyl-2-acylglycerol  (cytosol)
   Genes: 47715_._159_._peg_._423
2. CDPethanolamine:1-alkyl-2-acylglycerol ethanolaminephosphotransferase, EC 2.7.8.1
   CDPethanolamine + 1-Alkyl-2-acylglycerol <-> CMP + 2 H+ + 1-Alkyl-2-acylglycerophosphoethanolamine  (cytosol)
   Genes: 47715_._159_._peg_._423
Subsystem: Ether lipid metabolism

1. ATP:lipoate adenylyltransferase, EC 2.7.7.63
   ATP + Lipoate <-> PPi + Lipoyl-AMP  (cytosol)
   Genes: 47715_._159_._peg_._1843
Subsystem: Lipoic acid metabolism

1. UDP galactose:undecaprenyl-phosphate galactose phosphotransferase, EC 2.7.8.6
   UDP-galactose + Undecaprenylphosphate <-> UMP + alpha-D-Galactosyl-diphosphoundecaprenol  (cytosol)
   Genes: 47715_._159_._peg_._2632 or 47715_._159_._peg_._2868
Subsystem: succinoglycan biosynthesis

1. selenophosphate:L-seryl-tRNASec selenium transferase, EC 2.9.1.1
   H+ + Selenophosphate + L-Seryl-tRNA(Sec) <-> Phosphate + L-Selenocysteinyl-tRNA(Sec)  (cytosol)
   Genes: 47715_._159_._peg_._223 or 47715_._159_._peg_._875
Subsystem: Selenocompound metabolism

1. rxn03921, EC 1.2.1.-
   H2O + NAD + 1-Hydroxy-2-naphthaldehyde <-> NADH + 2 H+ + 1-Hydroxy-2-naphthoate  (cytosol)
   Genes: 47715_._159_._peg_._908
2. 2-formylbenzoate:NAD+ oxidoreductase, EC 1.2.1.78
   H2O + NAD + o-Formylbenzoic acid <-> NADH + 2 H+ + Phthalate  (cytosol)
   Genes: 47715_._159_._peg_._908
Subsystem: Polycyclic aromatic hydrocarbon degradation

1. 6-Amino-2-oxohexanoate cyclation
   2-Oxo-6-aminocaproate -> H2O + H+ + delta1-Piperideine-2-carboxylate  (cytosol)
2. N2-(D-1-carboxylethyl)-L-lysine:NADP+ oxidoreductase (L-lysine-forming), EC 1.5.1.16
   H2O + NADP + Lysopine <-> NADPH + Pyruvate + L-Lysine + H+  (cytosol)
   Genes: 47715_._159_._peg_._1917
Subsystem: Lysine degradation

1. S-Adenosyl-L-methionine:5,7,4'-trihydroxyflavone 4'-O-methyltransferase, EC 2.1.1.75
   S-Adenosyl-L-methionine + Apigenin <-> S-Adenosyl-homocysteine + H+ + Acacetin  (cytosol)
   Genes: 47715_._159_._peg_._1231
Subsystem: Flavone and flavonol biosynthesis

1. Farnesyl diphosphate:Isopentenyl diphosphate farnesyl cistransferase, EC 2.5.1.-
   Isopentenyldiphosphate + Farnesyldiphosphate -> PPi + H+ + trans,trans,cis-Geranylgeranyl diphosphate  (cytosol)
   Genes: 47715_._159_._peg_._1750
Subsystem: rubber biosynthesis

1. nitrite:NADP+ oxidoreductase, EC 1.7.1.2, 1.7.1.3
   H2O + NADP + Nitrite <-> NADPH + H+ + Nitrate  (cytosol)
   Genes: 47715_._159_._peg_._2487
Subsystem: Nitrogen metabolism

1. dimethylallyl-diphosphate:leachianone-G 2''-dimethylallyltransferase, EC 2.5.1.71
   DMAPP + Leachianone G <-> PPi + H+ + Sophoraflavanone G  (cytosol)
   Genes: 47715_._159_._peg_._837
Subsystem: sophoraflavanone G biosynthesis

1. Phosphoenolpyruvate:glycerone phosphotransferase, EC 2.7.1.121
   Phosphoenolpyruvate + Glycerone <-> Pyruvate + Glycerone-phosphate  (cytosol)
   Genes: 47715_._159_._peg_._749 or 47715_._159_._peg_._749 or 47715_._159_._peg_._748 or 47715_._159_._peg_._747
Subsystem: glycerol degradation V

1. rxn11040, EC 1.1.1.343, 1.1.1.44
   NAD + 6-Phospho-D-gluconate <-> NADH + CO2 + D-Ribulose5-phosphate  (cytosol)
   Genes: 47715_._159_._peg_._1449 or 47715_._159_._peg_._862
Subsystem: heterolactic fermentation

1. F(1)-ATPase, EC 3.6.3.14, 7.1.2.2
   ADP [cytosol] + Phosphate [cytosol] + 4 H+ [extracellular] <-> H2O [cytosol] + ATP [cytosol] + 3 H+ [cytosol]
   Genes: 47715_._159_._peg_._2314 and 47715_._159_._peg_._2315 and 47715_._159_._peg_._2317 and 47715_._159_._peg_._2318 and 47715_._159_._peg_._2319
Subsystem: ATP biosynthesis

1. alanine racemase, EC 5.1.1.1
   L-Alanine <-> D-Alanine  (cytosol)
   Genes: 47715_._159_._peg_._2971 or 47715_._159_._peg_._1465
2. D-AlanineD-Alanine ligase (ADP-forming), EC 6.3.2.4
   ATP + 2 D-Alanine -> ADP + Phosphate + H+ + Ala-Ala  (cytosol)
Subsystem: D-Alanine metabolism

1. CTP:3-deoxy-D-manno-octulosonate cytidylyltransferase, EC 2.7.7.38
   CTP + KDO -> PPi + H+ + CMP-KDO  (cytosol)
   Genes: 47715_._159_._peg_._1751
Subsystem: Lipopolysaccharide biosynthesis

1. D-lactate dehydrogenase, EC 1.1.-.-, 1.1.2.4, 1.1.5.-
   D-Lactate + Ubiquinone-8 -> Pyruvate + Ubiquinol-8  (cytosol)
   Genes: 47715_._159_._peg_._1292 or 47715_._159_._peg_._1543
Subsystem: superpathway of methylglyoxal degradation

1. dihydronicotinamide adenine dinucleotide-coenzyme Q reductase, EC 1.6.5.2, 1.6.5.3, 1.6.5.9
   NADH + H+ + Ubiquinone-8 -> NAD + Ubiquinol-8  (cytosol)
   Genes: 47715_._159_._peg_._1585
Subsystem: aerobic respiration I (cytochrome c)

1. 2'-hydroxybiphenyl-2-sulfinate sulfohydrolase, EC 3.13.1.3
   H2O + 2'-Hydroxybiphenyl-2-sulfinate <-> Sulfite + 2-Biphenylol  (cytosol)
   Genes: 47715_._159_._peg_._2671
Subsystem: dibenzothiophene desulfurization

1. 3-Ketolactose galactohydrolase, EC 3.2.1.23
   H2O + 3-Ketolactose <-> beta-D-Glucose + 3-Keto-beta-D-galactose  (cytosol)
   Genes: 47715_._159_._peg_._1185
Subsystem: lactose degradation II

1. violaxanthin-neoxanthin isomerase (epoxide-opening), EC 5.3.99.9
   Violaxanthin <-> Neoxanthin  (cytosol)
   Genes: 47715_._159_._peg_._1268 or 47715_._159_._peg_._2076
2. violaxanthin-neoxanthin isomerase (epoxide-opening), EC 5.3.99.9
   9'-cis-Neoxanthin <-> 9-cis-Violaxanthin  (cytosol)
   Genes: 47715_._159_._peg_._1268 or 47715_._159_._peg_._2076
Subsystem: Carotenoid biosynthesis

1. (Z)-phenylacetaldehyde-oxime hydro-lyase, EC 4.99.1.7
   (Z)-Phenylacetaldehyde oxime <-> H2O + Benzyl cyanide  (cytosol)
   Genes: 47715_._159_._peg_._2971
Subsystem: Cyanoamino acid metabolism

1. geranylgeranyl-diphosphate:isopentenyl-diphosphate transtransferase, EC 2.5.1.81
   Isopentenyldiphosphate + Geranylgeranyl diphosphate -> PPi + H+ + pendp  (cytosol)
   Genes: (47715_._159_._peg_._1109 or 47715_._159_._peg_._2185) or 47715_._159_._peg_._2184
Subsystem: ophiobolin F biosynthesis

1. Trichloroethanol:NAD+ oxidoreductase, EC 1.1.1.1
   NADH + H+ + Chloral hydrate <-> H2O + NAD + Trichloroethanol  (cytosol)
   Genes: 47715_._159_._peg_._2537 or 47715_._159_._peg_._2668
Subsystem: Metabolism of xenobiotics by cytochrome P450

1. CMP-N-acetylneuraminate:alpha-N-acetylneuraminyl-2,3-beta-D-galactoside alpha-2,8-N-acetylneuraminyltransferase, EC 2.4.99.8
   CMP-N-acetylneuraminate + GM3 <-> CMP + H+ + GD3  (cytosol)
   Genes: 47715_._159_._peg_._817
2. D-Galactosyl-N-acetyl-D-galactosaminyl-(N-acetylneuraminyl)-D- galactosyl-D-glucosylceramide galactohydrolase, EC 3.2.1.23
   H2O + GM1 <-> Galactose + GM2  (cytosol)
   Genes: 47715_._159_._peg_._1185
Subsystem: Glycosphingolipid biosynthesis - ganglio series

1. 4-Carboxymuconolactone carboxy-lyase, EC 4.1.1.44
   H+ + 4-Carboxymuconolactone -> CO2 + 3-oxoadipate-enol-lactone  (cytosol)
   Genes: 47715_._159_._peg_._2268 or 47715_._159_._peg_._2269
2. 4-hydroxybenzoate,NADH:oxygen oxidoreductase (1-hydroxylating, decarboxylating), EC 1.14.13.64
   H2O + NAD + CO2 + Quinol -> NADH + O2 + 2 H+ + 4-Hydroxybenzoate  (cytosol)
Subsystem: Benzoate degradation

1. acyl-coenzyme A ligase, EC 6.2.1.3
   ATP + CoA + ocdca -> PPi + AMP + H+ + strcoa  (cytosol)
   Genes: 47715_._159_._peg_._1365
2. acyl-coenzyme A ligase, EC 6.2.1.3
   ATP + CoA + Myristic acid -> PPi + AMP + H+ + Myristoyl-CoA  (cytosol)
   Genes: 47715_._159_._peg_._1365
Subsystem: long-chain fatty acid activation

1. rxn02604, EC 3.2.1.119
   Mandelonitrile + Vicianose <-> H2O + (R)-Vicianin  (cytosol)
   Genes: 47715_._159_._peg_._1938
Subsystem: vicianin bioactivation

1. rxn04658, EC 1.2.1.-
   NADPH + H+ + N2-Acetyl-L-aminoadipyl-delta-phosphate -> NADP + Phosphate + N2-Acetyl-L-aminoadipate semialdehyde  (cytosol)
   Genes: 47715_._159_._peg_._908
Subsystem: L-lysine biosynthesis V

1. 2-Oxoglutarate dehydrogenase complex, EC 1.2.1.M9, 1.2.4.2, 1.8.1.4
   NAD + CoA + 2-Oxoglutarate <-> NADH + CO2 + Succinyl-CoA  (cytosol)
   Genes: 47715_._159_._peg_._728
Subsystem: superpathway of cytosolic glycolysis (plants), pyruvate dehydrogenase and TCA cycle

1. 5-fluorouridine monophosphate:diphosphate phospho-alpha-D-ribosyl-transferase, EC 2.4.2.10
   PRPP + 5-FU <-> PPi + 5-Fluorouridine monophosphate  (cytosol)
   Genes: 47715_._159_._peg_._1863
2. 5'-deoxy-5-fluorocytidine aminohydrolase, EC 3.5.4.5
   H2O + H+ + 5'-Deoxy-5-fluorocytidine <-> NH3 + Doxifluridine  (cytosol)
   Genes: 47715_._159_._peg_._820
Subsystem: Drug metabolism - other enzymes

1. AMID5, EC 3.5.1.4
   H2O + Acrylamide -> NH3 + Acrylate  (cytosol)
   Genes: 47715_._159_._peg_._2497
Subsystem: Styrene degradation

1. methyloxaloacetate carboxy-lyase (2-oxobutanoate-forming), EC 4.1.1.3
   CO2 + 2-Oxobutyrate <-> H+ + Methyloxaloacetate  (cytosol)
   Genes: 47715_._159_._peg_._1823
2. (3S)-citramalyl-CoA hydro-lyase (itaconyl-CoA-forming), EC 4.2.1.56
   L-Citramalyl-CoA <-> H2O + Itaconyl-CoA  (cytosol)
   Genes: 47715_._159_._peg_._2592
Subsystem: C5-Branched dibasic acid metabolism

1. 4-Hydroxyphenylpyruvate:oxygen oxidoreductase (decarboxylating), EC 1.2.3.13
   O2 + 2 p-hydroxyphenylpyruvate <-> 2 CO2 + 2 4-Hydroxyphenylacetate  (cytosol)
   Genes: 47715_._159_._peg_._1275 or 47715_._159_._peg_._1890
2. 3,4-Dihydroxyphenylethyleneglycol:NAD+ oxidoreductase, EC 1.1.1.1
   NAD + 3,4-Dihydroxyphenylethyleneglycol <-> NADH + H+ + 3,4-Dihydroxymandelaldehyde  (cytosol)
   Genes: 47715_._159_._peg_._2537 or 47715_._159_._peg_._2668
Subsystem: Tyrosine metabolism

1. ATP:Sedoheptulose 7-phosphate 1-phosphotransferase, EC 2.7.1.11
   ATP + Sedoheptulose7-phosphate <-> ADP + H+ + Sedoheptulose 1,7-bisphosphate  (cytosol)
   Genes: 47715_._159_._peg_._332 or 47715_._159_._peg_._2277
Subsystem: sedoheptulose bisphosphate bypass

1. D-glucose-6-phosphate:NADP+ 1-oxidoreductase, EC 1.1.1.363, 1.1.1.49
   NADP + D-glucose-6-phosphate <-> NADPH + H+ + 6-phospho-D-glucono-1-5-lactone  (cytosol)
   Genes: 47715_._159_._peg_._2535
Subsystem: pentose phosphate pathway (oxidative branch) I

1. 7,8-dihydropteroate:L-glutamate ligase (ADP-forming), EC 6.3.2.12, 6.3.2.17
   ATP + L-Glutamate + Dihydropteroate -> ADP + Phosphate + H+ + Dihydrofolate  (cytosol)
   Genes: 47715_._159_._peg_._443 and 47715_._159_._peg_._443
2. Tetrahydrofolate:L-glutamate gamma-ligase (ADP-forming), EC 6.3.2.17
   ATP + L-Glutamate + Tetrahydrofolate -> ADP + Phosphate + H+ + THF-L-glutamate  (cytosol)
   Genes: 47715_._159_._peg_._443 and 47715_._159_._peg_._443
Subsystem: Folate biosynthesis

1. S-adenosyl-L-methionine:S-adenosyl-L-methionine 3-amino-3-carboxypropyltransferase, EC 2.5.1.43
   3 S-Adenosyl-L-methionine <-> 4 H+ + 3 5-Methylthioadenosine + Nicotianamine  (cytosol)
   Genes: 47715_._159_._peg_._695
Subsystem: 2'-deoxymugineic acid phytosiderophore biosynthesis

1. D-Arabinonate hydro-lyase, EC 4.2.1.5
   D-Arabinonate <-> H2O + 2-Dehydro-3-deoxy-D-xylonate  (cytosol)
   Genes: 47715_._159_._peg_._752
Subsystem: superpathway of pentose and pentitol degradation

1. 1,4-dihydroxy-2-naphthoate octaprenyltransferase, EC 2.5.1.74
   1-4-Dihydroxy-2-naphthoate + Farnesylfarnesylgeraniol -> CO2 + PPi + 2-Demethylmenaquinol 8  (cytosol)
2. S-adenosylmethione:2-demthylmenaquinole methyltransferase (menaquinone 8), EC 2.1.1.163
   S-Adenosyl-L-methionine + 2-Demethylmenaquinol 8 -> S-Adenosyl-homocysteine + H+ + Menaquinol 8  (cytosol)
Subsystem: superpathway of chorismate metabolism

1. UDP-N-acetyl-D-mannosamine:N-acetyl-beta-D-glucosaminyldiphosphoundecaprenol beta-1,4-N-acetylmannosaminyltransferase, EC 2.4.1.187
   UDP-N-acetyl-D-mannosamine + Undecaprenyl diphospho N-acetyl-glucosamine -> UDP + N-Acetyl-beta-D-mannosaminyl-1,4-N-acetyl-D- glucosaminyldiphosphoundecaprenol  (cytosol)
Subsystem: poly(ribitol phosphate) wall teichoic acid biosynthesis I (B. subtilis)

1. S-adenosyl-L-methionine:N,N-dimethylglycine N-methyltransferase, EC 2.1.1.-, 2.1.1.157, 2.1.1.161
   S-Adenosyl-homocysteine + H+ + BET -> S-Adenosyl-L-methionine + Dimethylglycine  (cytosol)
2. S-adenosyl-L-methionine:sarcosine N-methyltransferase, EC 2.1.1.-, 2.1.1.156, 2.1.1.157
   S-Adenosyl-homocysteine + H+ + Dimethylglycine -> S-Adenosyl-L-methionine + Sarcosine  (cytosol)
Subsystem: glycine betaine biosynthesis IV (from glycine)

1. UDP-N-acetyl-D-glucosamine:undecaprenyl-phosphate N-acetyl-D-glucosamine phosphotransferase, EC 2.7.8.33
   UDP-N-acetylglucosamine + Undecaprenylphosphate -> UMP + Undecaprenyl diphospho N-acetyl-glucosamine  (cytosol)
Subsystem: enterobacterial common antigen biosynthesis